One subsystem of 1033743.3 (emmamglass/ProbioticsAndWomensHealth), a genome-scale metabolic model of Paenibacillus senegalensis JC66: 15 reactions and 37 genes.
The model file names no subsystems; reactions are grouped by the subsystem or pathway that their identifiers have in BiGG, VMH, KEGG or MetaCyc, so a group may be only a fragment of its pathway.
Gene identifiers with a prefix, such as prv:G7070_17340, appear to be sequence matches in KEGG and can belong to other species.

1. Hydroxypyruvate Aldose-Ketose-Isomerase, EC 5.3.1.22
   Hydroxypyruvate ⇌ Tartronate semialdehyde  (cytosol)
   Genes: prv:G7070_17340 or hpel:HZS54_19430 or nod:FOH10_19450 or hje:HacjB3_19028 or sli:Slin_3461

2. (R)-Glycerate:NADP+ oxidoreductase, EC 1.1.1.60
   NADP + Glycerate ⇌ NADPH + H+ + Tartronate semialdehyde  (cytosol)
   Genes: clj:CLJU_c28090

3. 2-Hydroxy-3-Oxopropionate Reductase, EC 1.1.1.60
   NAD + Glycerate ⇌ NADH + H+ + Tartronate semialdehyde  (cytosol)
   Genes: clj:CLJU_c28090

4. CAT, EC 1.11.1.21, 1.11.1.6
   2 H2O2 → 2 H2O + O2  (cytosol)
   Genes: pbj:VN24_12180 or bhk:B4U37_21005 or rsa:RSal33209_0845 or kpul:GXN76_04505

5. tartrate dehydrogenase, EC 1.1.1.93
   Tartrate + NAD ⇌ Oxaloglycolate + NADH + H+  (cytosol)
   Genes: lys:LBYS11_04325

6. meso-Tartaric acid:NAD+ oxidoreductase, EC 1.1.1.93
   meso-Tartrate + NAD ⇌ NADH + H+ + Oxaloglycolate  (cytosol)
   Genes: lys:LBYS11_04325

7. (R)-3-Hydroxybutanoyl-CoA:NADP+ oxidoreductase, EC 1.1.1.36
   (R)-3-Hydroxybutanoyl-CoA + NADP ⇌ Acetoacetyl-CoA + NADPH + H+  (cytosol)
   Genes: chae:CH06BL_24910

8. Phosphoglycolate Phosphatase, Glyoxysomal, EC 3.1.3.18
   2-Phosphoglycolate + H2O → Phosphate + Glycolate  (cytosol)
   Genes: pbj:VN24_05390 or pvo:PVOR_23864 or cthd:CDO33_14515 or pms:KNP414_00166 or coh:EAV92_12170 or psyo:PB01_11060

9. Glyoxylate Reductase (Nadp+), EC 1.1.1.26, 1.1.1.79
   Glycolate + NADP ⇌ Glyoxalate + NADPH + H+  (cytosol)
   Genes: halu:HUG12_08345 or bsr:I33_3587

10. Glycolate dehydrogenase (NAD), EC 1.1.1.26, 1.1.1.29, 1.1.99.14
   NAD + Glycolate ⇌ NADH + Glyoxalate + H+  (cytosol)
   Genes: lri:NCTC12151_02998 or kro:BVG79_p1000110

11. 2-Keto-4-Hydroxyglutaric Aldolase, EC 4.1.3.16, 4.1.3.42
   4-Hydroxy-2-oxoglutarate ⇌ Pyruvate + Glyoxalate  (cytosol)
   Genes: pnp:IJ22_38680 or pnp:IJ22_05590

12. (S)-2-Hydroxy-Acid Oxidase, EC 1.1.3.15
   O2 + Glycolate → H2O2 + Glyoxalate  (cytosol)
   Genes: pib:BBD41_08855 or pchi:PC41400_06045 or gwc:GWCH70_1915 or dao:Desac_0637 or bts:Btus_1991

13. Oxalate Decarboxylase, EC 4.1.1.2
   Oxalate + H+ → CO2 + Formate  (cytosol)
   Genes: gym:GYMC10_4696

14. Formyltetrahydrofolate Hydrolase, EC 3.5.1.10
   H2O + 10-Formyltetrahydrofolate ⇌ Formate + H+ + Tetrahydrofolate  (cytosol)
   Genes: pswu:SY83_08740

15. Aminomethyltransferase, EC 1.4.4.2, 1.8.1.4, 2.1.2.10
   NAD + Glycine + Tetrahydrofolate ⇌ NADH + CO2 + NH3 + 5-10-Methylenetetrahydrofolate  (cytosol)
   Genes: pswu:SY83_19075 or pchi:PC41400_24000 or plv:ERIC2_c36420 or pkb:B4V02_06705 or pib:BBD41_27400 or pbj:VN24_05280

Subsystem: Glyoxylate and dicarboxylate metabolism